carve_LBmedium_Btheta (inestm28/BioinformaticsDissertation2022): Nitrogen metabolism
Organism: an organism or community that the file does not name
10 reactions and 10 genes.
The model file names no subsystems; reactions are grouped by the subsystem or pathway that their identifiers have in BiGG, VMH, KEGG or MetaCyc, so a group may be only a fragment of its pathway.

reaction | equation | compartment | EC | gene rule | PMID
AGMDA: Agmatine deaminase | Agmatine + H2O => N-Carbamoylputrescine + Ammonium | cytosol | 3.5.3.12 | WP_008765713.1 | -
CBPAH: N-carbamoylputrescine amidohydrolase | N-Carbamoylputrescine + 2 H2O + H+ => Bicarbonate + Ammonium + Putrescine | cytosol | - | WP_008761543.1 | -
ALLTN: Allantoinase | Allantoin + H2O => Allantoate + H+ | cytosol | 3.5.2.5 | WP_008766200.1 or WP_008767591.1 | -
GDH1: Glutamate dehydrogenase (NAD) | L-Glutamate + H2O + Nicotinamide adenine dinucleotide <=> 2-Oxoglutarate + 2 H+ + Nicotinamide adenine dinucleotide - reduced + Ammonia | cytosol | 1.4.1.2, 1.4.1.3, 1.4.1.4 | WP_011108072.1 | -
GLYCL_2: Glycine cleavage system, cytosol | CO2 + 5,10-Methylenetetrahydrofolate + Nicotinamide adenine dinucleotide - reduced + Ammonium => Glycine + Nicotinamide adenine dinucleotide + 5,6,7,8-Tetrahydrofolate | cytosol | 1.4.4.2, 1.8.1.4, 2.1.2.10 | WP_008764743.1 | -
NHFRBO: NADH:flavorubredoxin oxidoreductase | H+ + Nicotinamide adenine dinucleotide - reduced + 2 Nitric oxide => H2O + Nitrous oxide + Nicotinamide adenine dinucleotide | cytosol | 1.7.1.14 | WP_008764349.1 | -
NO3R1bpp: Nitrate reductase (Ubiquinol-8) | Nitrate [periplasm] + Ubiquinol-8 [cytosol] => H2O [periplasm] + Nitrite [periplasm] + Ubiquinone-8 [cytosol] | several | - | WP_008765637.1 | -
NTRIR3pp: Nitrite Reductase (Ubiquinole-8, periplasm) | 2 H+ [periplasm] + Nitrite [periplasm] + 3 Ubiquinol-8 [cytosol] => 2 H2O [periplasm] + Ammonium [periplasm] + 3 Ubiquinone-8 [cytosol] | several | - | WP_011107764.1 | -
NTRIR4pp: Nitrite Reductase (Menaquinole-8, periplasm) | 2 H+ [periplasm] + 3 Menaquinol 8 [cytosol] + Nitrite [periplasm] => 2 H2O [periplasm] + 3 Menaquinone 8 [cytosol] + Ammonium [periplasm] | several | - | WP_011107764.1 or WP_011107765.1 | -
UGLYCH: Ureidoglycolate hydrolase | H2O + 2 H+ + (-)-Ureidoglycolate => CO2 + Glyoxylate + 2 Ammonium | cytosol | 3.5.1.116, 3.5.3.19 | - | -

Genes: WP_008765713.1, WP_008766200.1, WP_008767591.1, WP_008761543.1, WP_011108072.1, WP_008764743.1, WP_008764349.1, WP_008765637.1, WP_011107764.1, WP_011107765.1